Nitrogen metabolism in Moraxella catarrhalis
Subsystem of 480.269 (emmamglass/ProbioticsAndWomensHealth), a genome-scale metabolic model of Moraxella catarrhalis. It holds 7 reactions and 12 genes.
The model file names no subsystems; reactions are grouped by the subsystem or pathway that their identifiers have in BiGG, VMH, KEGG or MetaCyc, so a group may be only a fragment of its pathway.
Identifiers like mcs:DR90_782 are KEGG genes, often of other species, which seem to stand in for this genome's matching genes.

- Carbamate + ATP <=> ADP + Carbamoylphosphate in the cytosol. ATP:carbamate phosphotransferase (EC 2.7.2.2), encoded by mcs:DR90_782 or haxi:HAALTHF_04080n or mcs:DR90_787.
- N2 + 8 Reducedferredoxin + 16 H2O + 16 ATP <=> 8 Oxidizedferredoxin + H2 + 16 ADP + 16 Phosphate + 2 NH3 + 6 H+ in the cytosol. reduced ferredoxin:dinitrogen oxidoreductase (ATP-hydrolysing) (EC 1.18.6.1), encoded by dku:Desku_2205 or pdu:PDUR_13315 or cbe:Cbei_1999.
- R-CN + 2 H2O <=> NH3 + Carboxylic acid in the cytosol. Nitrile aminohydrolase (EC 3.5.5.1, 3.5.5.2, 3.5.5.5), encoded by amc:MADE_1001325.
- H+ + Nitrite + Cytochrome c2+ <=> NO + H2O + Cytochrome c3+ in the cytosol. Nitrite Reductase (No-Forming) (EC 1.7.2.1), encoded by put:PT7_3282 or mct:MCR_0135.
- 2 H2O + NH3 + 6 Cytochrome c3+ <=> 7 H+ + Nitrite + 6 Cytochrome c2+ in the cytosol. ammonia:ferricytochrome-c oxidoreductase (EC 1.7.2.2), encoded by cyo:CD187_22175 or prag:EKN56_20175.
- Oxidized azurin + H2O + NO <=> Reduced azurin + H+ + Nitrite in the cytosol. Nitric-Oxide:Oxidized Azurin Oxidoreductase (EC 1.7.2.1), encoded by put:PT7_3282 or mct:MCR_0135.
- 3 NADH + 4 H+ + Nitrite => NH4OH + H2O + 3 NAD in the cytosol. ammonium-hydroxide:NADP+ oxidoreductase (EC 1.7.1.4), encoded by aprs:BI364_15200.

Genes: mcs:DR90_782, haxi:HAALTHF_04080n, mcs:DR90_787, dku:Desku_2205, pdu:PDUR_13315, cbe:Cbei_1999, put:PT7_3282, mct:MCR_0135, cyo:CD187_22175, prag:EKN56_20175, aprs:BI364_15200, amc:MADE_1001325